# Phosphotransferase system (PTS) - Chlamydia trachomatis RC-L2(s)/46
KEGG pathway ctry02060
Organism: Chlamydia trachomatis RC-L2(s)/46 (Prokaryotes > Bacteria > Chlamydiota > Chlamydia)
The steps and any description are KEGG's general ones. This genome's genes are matched to them by orthology.
Class: Environmental Information Processing > Membrane transport

Interactions and regulation (reference wiring, genes placed by orthology):
  Key: -> activation, -| inhibition, => induced expression, =| repressed expression, --- binding, -+- dissociation, ..> indirect effect, -/- lost interaction, ... state change.
  CTRC46_01745 [ptsI] -> CTRC46_01750 [ptsH] (phosphorylation)
  Nitrogen is linked to CTRC46_01495 [ptsN]/CTRC46_01500 [ptsN] (relation type not given)

Genes:
  CTRC46_01745: phosphoenolpyruvate-protein phosphotransferase [K08483; EC 2.7.3.9]
  CTRC46_01750: phosphocarrier protein HPr [K02784]
  CTRC46_01495: PTS-family membrane transport protein IIA component [K02806; EC 2.7.1.-]
  CTRC46_01500: PTS-family membrane transport protein IIA component [K02806; EC 2.7.1.-]
